Isoquinoline alkaloid biosynthesis in Helicobacter cetorum (strain ATCC BAA-540 / MIT 99-5656)
Subsystem of Path2Models BMID000000142418, a genome-scale metabolic model of Helicobacter cetorum (strain ATCC BAA-540 / MIT 99-5656). It holds 2 reactions and 1 gene.
The model assigns no subsystems; reactions are grouped by the KEGG pathway of their KEGG reaction, so a group may be only a fragment of its pathway. Arrows are two-way because the pipeline did not curate directions.

1. L-tyrosine:2-oxoglutarate aminotransferase (MNXR32524_i), EC 2.6.1.1, 2.6.1.5, 2.6.1.57, 2.6.1.9
   2-oxoglutarate + L-tyrosine zwitterion <=> 3-(4-hydroxyphenyl)pyruvate + L-glutamate  (intracellular)
   Genes: HCD_05245

2. L-Tyrosine:oxygen oxidoreductase (deaminating) (MNXR14134_i), EC 1.4.3.2
   H(+) + H2O + dioxygen + L-tyrosine zwitterion <=> H(+) + NH4(+) + 3-(4-hydroxyphenyl)pyruvate + hydrogen peroxide  (intracellular)
   Genes: HCD_05245